acAMD-2_SEED_model (celawson87/reverseEcology): Exchange and demand reactions
Organism: an organism or community that the file does not name
18 reactions.

Boundary reactions, extracellular_0, both ways: L-Valine; Phosphate; Spermidine; L-Isoleucine; L-Leucine; Fe2+; Cl-; Zn2+; Sulfate; Na+; Urea; Putrescine; Mg; fe3; H2O; CO2; O2.

Boundary reactions, cytosol_0, both ways: Biomass.